Cardiolipin Biosynthesis CL(i-14:0/i-14:0/24:0/a-25:0) (PW594087)

Organism: Bos taurus
Category: Metabolic
Propagated by homology from PW402214

Summary:
Cardiolipin (CL) is an important component of the inner mitochondrial membrane where it constitutes about 20% of the total lipid composition. It is essential for the optimal function of numerous enzymes that are involved in mitochondrial energy metabolism (Wikipedia). Cardiolipin biosynthesis occurs mainly in the mitochondria, but there also exists an alternative synthesis route for CDP-diacylglycerol that takes place in the endoplasmic reticulum. This second route may supplement this pathway. All membrane-localized enzymes are coloured dark green in the image. First, dihydroxyacetone phosphate (or glycerone phosphate) from glycolysis is used by the cytosolic enzyme glycerol-3-phosphate dehydrogenase [NAD(+)] to synthesize sn-glycerol 3-phosphate. Second, the mitochondrial outer membrane enzyme glycerol-3-phosphate acyltransferase esterifies an acyl-group to the sn-1 position of sn-glycerol 3-phosphate to form 1-acyl-sn-glycerol 3-phosphate (lysophosphatidic acid or LPA). Third, the enzyme 1-acyl-sn-glycerol-3-phosphate acyltransferase converts LPA into phosphatidic acid (PA or 1,2-diacyl-sn-glycerol 3-phosphate) by esterifying an acyl-group to the sn-2 position of the glycerol backbone. PA is then transferred to the inner mitochondrial membrane to continue cardiolipin synthesis. Fourth, magnesium-dependent phosphatidate cytidylyltransferase catalyzes the conversion of PA into CDP-diacylglycerol. Fifth, CDP-diacylglycerol--glycerol-3-phosphate 3-phosphatidyltransferase synthesizes phosphatidylglycerophosphate (PGP). Sixth, phosphatidylglycerophosphatase and protein-tyrosine phosphatase dephosphorylates PGP to form phosphatidylglycerol (PG). Last, cardiolipin synthase catalyzes the synthesis of cardiolipin by transferring a phosphatidyl group from a second CDP-diacylglycerol to PG. It requires a divalent metal cation cofactor.

Reactions among these elements:
1. Dihydroxyacetone phosphate + NADH => Glycerol 3-phosphate + NAD; catalysed by Glycerol-3-phosphate dehydrogenase [NAD(+)], cytoplasmic (GPD1)
2. Isotetradecanoyl-CoA + Glycerol 3-phosphate => Coenzyme A + LysoPA(i-14:0/0:0); catalysed by Glycerol-3-phosphate acyltransferase
3. LysoPA(i-14:0/0:0) + Isotetradecanoyl-CoA => PA(i-14:0/i-14:0) + Coenzyme A; catalysed by 1-Acyl-sn-glycerol-3-phosphate acyltransferase epsilon
4. Cytidine triphosphate + PA(i-14:0/i-14:0) => Pyrophosphate + CDP-DG(i-14:0/i-14:0); catalysed by Phosphatidate cytidylyltransferase 2
5. CDP-DG(i-14:0/i-14:0) + Glycerol 3-phosphate => PGP(i-14:0/i-14:0) + Cytidine monophosphate; catalysed by CDP-diacylglycerol--glycerol-3-phosphate 3-phosphatidyltransferase, mitochondrial

Proteins:
Glycerol-3-phosphate dehydrogenase [NAD(+)], cytoplasmic (GPD1, Q5EA88); Glycerol-3-phosphate dehydrogenase [NAD(+)], cytoplasmic (GPD1, Q2HJE6); Phosphatidate cytidylyltransferase 2 (CDS2, A0JNC1); CDP-diacylglycerol--glycerol-3-phosphate 3-phosphatidyltransferase, mitochondrial (PGS1, Q2KJ28); Glycerol-3-phosphate acyltransferase; 1-Acyl-sn-glycerol-3-phosphate acyltransferase epsilon; Phosphatidylglycerophosphatase and protein-tyrosine phosphatase 1; Cardiolipin synthase

Genes in the diagram:
GPAM, AGPAT4, PTPMT1, CRLS1

Metabolites:
CDP-DG(i-14:0/i-14:0); Coenzyme A; Cytidine monophosphate; Cytidine triphosphate; Dihydroxyacetone phosphate; Glycerol 3-phosphate; Hydrogen Ion; Isotetradecanoyl-CoA; LysoPA(i-14:0/0:0); NAD; NADH; PA(i-14:0/i-14:0); PG(16:0/16:0); PGP(i-14:0/i-14:0); Phosphate; Pyrophosphate; Water